sucrose degradation II (sucrose synthase) in Clostridium sp. HGF2
Subsystem of Generated by homology with MetaCyc database (JunGeng/Microbiota-D3), a genome-scale metabolic model of Clostridium sp. HGF2. It holds 3 reactions and 3 genes.

1. fructokinase;ATP:D-fructose 6-phosphotransferase;manno(fructo)kinase, EC 2.7.1.4
   ATP + beta-D-fructofuranose => ADP + beta-D-fructofuranose 6-phosphate + H+  (system)
   Genes: WP_009270919.1

2. phosphohexose isomerase;phosphoglucose isomerase;glucose-6-phosphate isomerase;Glucose-6-phosphate isomerase;glucose 6-phosphate isomerase, EC 5.3.1.9
   D-glucose-6-phosphate <=> beta-D-fructofuranose 6-phosphate  (system)
   Genes: WP_009588835.1

3. phosphoglucomutase;alpha-phosphoglucomutase, EC 5.4.2.2
   alpha-D-glucopyranose 1-phosphate <=> D-glucose-6-phosphate  (system)
   Genes: WP_009589170.1